One subsystem of AGORA2 Actinobacillus pleuropneumoniae serovar 12 str 1096, a genome-scale metabolic model of Actinobacillus pleuropneumoniae serovar 12 str 1096, version 2.01: 3 reactions and 3 genes.

- ATP + Dimethylallyl diphosphate + H+ <-> Isopentenyladenosine-5-triphosphate + Diphosphate in the cytosol. 2-Isopentenyl-diphosphate:ATP delta2-isopentenyltransferase, encoded by APPSER12_RS09575 or folP [WP_005599543.1].
- O-Acetyl-L-serine + trans-Zeatin <-> Acetate + H+ + Lupinate in the cytosol. O-Acetyl-L-serine acetate-lyase (adding N6-substituted adenine), encoded by WP_005614859.1.
- ADP + Dimethylallyl diphosphate + H+ <-> Isopnetenyladenosine-5-diphosphate + Diphosphate in the cytosol. 2-Isopentenyl-diphosphate:ADP delta2-isopentenyltransferase, encoded by folP [WP_005599543.1] or APPSER12_RS09575.

Subsystem: Zeatin biosynthesis